Pentose and glucuronate interconversions - Escherichia coli DH1
KEGG pathway edh00040
Organism: Escherichia coli DH1 (Prokaryotes > Bacteria > Enterobacteria > Escherichia)
Projected from a reference pathway through KEGG orthologs, so not all of it need apply to this organism.
Class: Metabolism > Carbohydrate metabolism

Glucuronate degradation, glucuronate => pyruvate + glyceraldehyde-3P (module M00061, complete in this genome)
(1) D-Glucuronate <=> D-Fructuronate (R01482, EC 5.3.1.12). Catalysed by glucuronate isomerase: EcDH1_0609.
(2) D-Fructuronate <=> D-Mannonate. D-Mannonate + NAD+ <=> D-Fructuronate + NADH + H+ (R02454, EC 1.1.1.57). Catalysed by fructuronate reductase: EcDH1_3674, EcDH1_2103.
(3) D-Mannonate <=> 2-Dehydro-3-deoxy-D-gluconate. D-Mannonate <=> 2-Dehydro-3-deoxy-D-gluconate + H2O (R05606, EC 4.2.1.8). Catalysed by mannonate dehydratase: EcDH1_3675; mannonate dehydratase: EcDH1_2062.
(4) 2-Dehydro-3-deoxy-D-gluconate <=> 2-Dehydro-3-deoxy-6-phospho-D-gluconate. ATP + 2-Dehydro-3-deoxy-D-gluconate <=> ADP + 2-Dehydro-3-deoxy-6-phospho-D-gluconate (R01541, EC 2.7.1.45). Catalysed by 2-dehydro-3-deoxygluconokinase: EcDH1_0187.
(5) 2-Dehydro-3-deoxy-6-phospho-D-gluconate <=> Pyruvate + D-Glyceraldehyde 3-phosphate. 2-Dehydro-3-deoxy-6-phospho-D-gluconate <=> D-Glyceraldehyde 3-phosphate + Pyruvate (R05605, EC 4.1.2.14). Catalysed by 2-dehydro-3-deoxyphosphogluconate aldolase / (4S)-4-hydroxy-2-oxoglutarate aldolase: EcDH1_1791.

Galacturonate degradation, bacteria, galacturonate => pyruvate + glyceraldehyde-3P (module M00631, complete in this genome)
(1) D-Galacturonate <=> D-Tagaturonate (R01983, EC 5.3.1.12). Catalysed by glucuronate isomerase: EcDH1_0609.
(2) D-Tagaturonate => D-Altronate. D-Altronate + NAD+ <=> D-Tagaturonate + NADH + H+ (R02555, EC 1.1.1.58). Catalysed by tagaturonate reductase: EcDH1_2125.
(3) D-Altronate => 2-Dehydro-3-deoxy-D-gluconate. D-Altronate <=> 2-Dehydro-3-deoxy-D-gluconate + H2O (R01540, EC 4.2.1.7). Catalysed by altronate hydrolase: EcDH1_0610.
(4) 2-Dehydro-3-deoxy-D-gluconate <=> 2-Dehydro-3-deoxy-6-phospho-D-gluconate. Reaction R01541 (EcDH1_0187), as in step 4 of module M00061.
(5) 2-Dehydro-3-deoxy-6-phospho-D-gluconate <=> Pyruvate + D-Glyceraldehyde 3-phosphate. Reaction R05605 (EcDH1_1791), as in step 5 of module M00061.

Further reactions
UDP-glucose <=> UDP-glucuronate. UDP-glucose + H2O + 2 NAD+ <=> UDP-glucuronate + 2 NADH + 2 H+ (R00286, EC 1.1.1.22). Catalysed by UDPglucose 6-dehydrogenase: EcDH1_1629.
beta-D-Glucuronoside => D-Glucuronate. H2O + beta-D-Glucuronoside <=> D-Glucuronate + Alcohol (R01478, EC 3.2.1.31). Catalysed by beta-glucuronidase: EcDH1_2025.
Xylitol <=> D-Xylulose. Xylitol + NAD+ <=> D-Xylulose + NADH + H+ (R01896, EC 1.1.1.14). Catalysed by L-iditol 2-dehydrogenase: EcDH1_1868.
D-Xylulose <=> D-Xylulose 5-phosphate. ATP + D-Xylulose <=> ADP + D-Xylulose 5-phosphate (R01639, EC 2.7.1.17). Catalysed by xylulokinase: EcDH1_0146.
Pectin => Pectate. Pectin + n H2O <=> n Methanol + Pectate (R02362, EC 3.1.1.11). Catalysed by pectinesterase: EcDH1_2870.
D-Glucose 1-phosphate => UDP-glucose. UTP + D-Glucose 1-phosphate <=> Diphosphate + UDP-glucose (R00289, EC 2.7.7.9). Catalysed by UTP--glucose-1-phosphate uridylyltransferase: EcDH1_1615, EcDH1_2413.
L-Gulonate <=> D-Fructuronate. L-Gulonate + NAD+ <=> D-Fructuronate + NADH + H+ (R10848, EC 1.1.1.380). Catalysed by L-gulonate 5-dehydrogenase: EcDH1_2063.
3-Dehydro-L-gulonate <=> (4R,5S)-4,5,6-Trihydroxy-2,3-dioxohexanoate. 3-Dehydro-L-gulonate + NAD+ <=> (4R,5S)-4,5,6-Trihydroxy-2,3-dioxohexanoate + NADH + H+ (R02637, EC 1.1.1.130). Catalysed by 3-dehydro-L-gulonate 2-dehydrogenase: EcDH1_0135.
3-Dehydro-L-gulonate <=> (4R,5S)-4,5,6-Trihydroxy-2,3-dioxohexanoate. 3-Dehydro-L-gulonate + NADP+ <=> (4R,5S)-4,5,6-Trihydroxy-2,3-dioxohexanoate + NADPH + H+ (R02639, EC 1.1.1.130). Catalysed by 3-dehydro-L-gulonate 2-dehydrogenase: EcDH1_0135.
3-Dehydro-L-gulonate => 3-Dehydro-L-gulonate 6-phosphate. 3-Dehydro-L-gulonate + ATP <=> 3-Dehydro-L-gulonate 6-phosphate + ADP (R07127, EC 2.7.1.53). Catalysed by L-xylulokinase: EcDH1_0130.
3-Dehydro-L-gulonate 6-phosphate => L-Xylulose 5-phosphate. 3-Dehydro-L-gulonate 6-phosphate + H+ <=> L-Xylulose 5-phosphate + CO2 (R07125, EC 4.1.1.85). Catalysed by 3-dehydro-L-gulonate-6-phosphate decarboxylase: EcDH1_3797, EcDH1_0129.
L-Xylulose <=> L-Xylulose 5-phosphate. ATP + L-Xylulose <=> ADP + L-Xylulose 5-phosphate (R01901, EC 2.7.1.53). Catalysed by L-xylulokinase: EcDH1_0130.
L-Xylulose <=> L-Xylulose 1-phosphate. ATP + L-Xylulose <=> ADP + L-Xylulose 1-phosphate (R01902, EC 2.7.1.5). Catalysed by rhamnulokinase: EcDH1_4080.
L-Xylulose 1-phosphate <=> Glycerone phosphate + Glycolaldehyde (R01785, EC 4.1.2.19). Catalysed by rhamnulose-1-phosphate aldolase: EcDH1_4082.
D-Xylonate <=> 2-Dehydro-3-deoxy-D-xylonate. D-Xylonate <=> 2-Dehydro-3-deoxy-D-xylonate + H2O (R02429, EC 4.2.1.82). Catalysed by xylonate dehydratase: EcDH1_3703, EcDH1_3336.
2-Dehydro-3-deoxy-D-xylonate <=> Pyruvate. 2-Dehydro-3-deoxy-D-xylonate <=> Pyruvate + Glycolaldehyde (R01782, EC 4.1.2.28). Catalysed by 2-dehydro-3-deoxy-D-pentonate aldolase: EcDH1_3337, EcDH1_3702.
D-Xylose <=> D-Xylulose (R01432, EC 5.3.1.5). Catalysed by xylose isomerase: EcDH1_0145.
5-Dehydro-4-deoxy-D-glucuronate <=> (4S)-4,6-Dihydroxy-2,5-dioxohexanoate (R04383, EC 5.3.1.17). Catalysed by 4-deoxy-L-threo-5-hexosulose-uronate ketol-isomerase: EcDH1_0847.
2-Dehydro-3-deoxy-D-gluconate <=> (4S)-4,6-Dihydroxy-2,5-dioxohexanoate. 2-Dehydro-3-deoxy-D-gluconate + NAD+ <=> (4S)-4,6-Dihydroxy-2,5-dioxohexanoate + NADH + H+ (R01542, EC 1.1.1.127). Catalysed by 2-dehydro-3-deoxy-D-gluconate 5-dehydrogenase: EcDH1_0848.
D-Ribulose 5-phosphate <=> D-Xylulose 5-phosphate (R01529, EC 5.1.3.1). Catalysed by ribulose-phosphate 3-epimerase: EcDH1_0327.
D-Arabinose <=> D-Ribulose (R01577, EC 5.3.1.3). Catalysed by L-fucose/D-arabinose isomerase: EcDH1_0886.
D-Ribulose <=> D-Ribulose 5-phosphate. ATP + D-Ribulose <=> ADP + D-Ribulose 5-phosphate (R01526, EC 2.7.1.16). Catalysed by L-ribulokinase: EcDH1_3536.
D-Ribulose => D-Ribulose 1-phosphate. ATP + D-Ribulose <=> ADP + D-Ribulose 1-phosphate (R12695, EC 2.7.1.51). Catalysed by L-fuculokinase: EcDH1_0885.
D-Ribulose 1-phosphate <=> Glycerone phosphate + Glycolaldehyde (R12696, EC 4.1.2.17). Catalysed by L-fuculose-phosphate aldolase: EcDH1_0888.
L-Arabinose <=> L-Ribulose (R01761, EC 5.3.1.4). Catalysed by L-arabinose isomerase: EcDH1_3537.
L-Ribulose <=> L-Ribulose 5-phosphate. ATP + L-Ribulose <=> ADP + L-Ribulose 5-phosphate (R02439, EC 2.7.1.16). Catalysed by L-ribulokinase: EcDH1_3536.
L-Ribulose 5-phosphate <=> L-Xylulose 5-phosphate (R03244, EC 5.1.3.22). Catalysed by L-ribulose-5-phosphate 3-epimerase: EcDH1_3796, EcDH1_0128.
L-Ribulose 5-phosphate <=> D-Xylulose 5-phosphate (R05850, EC 5.1.3.4). Catalysed by L-ribulose-5-phosphate 4-epimerase: EcDH1_3538, EcDH1_3795, EcDH1_0127.

Compounds on the reference map, across all species
Pyruvate; 2-Oxoglutarate; UDP-glucose; D-Glucose 1-phosphate; Glycerone phosphate; Glycerol; UDP-glucuronate; D-Xylose; D-Glucuronate; D-Ribulose 5-phosphate; 2-Dehydro-3-deoxy-D-gluconate; D-Arabinose; D-Xylulose 5-phosphate; L-Arabinose; Glycolaldehyde; D-Ribulose; D-Xylulose; L-Xylulose; D-Galacturonate; Xylitol; 2,5-Dioxopentanoate; Pectate; Ribitol; D-Lyxose; D-Xylonate; L-Ribulose; D-Mannonate; L-Arabitol; D-Tagaturonate; 3-Dehydro-L-gulonate; Pectin; CDP-ribitol; L-Gulonate; D-Altronate; D-Fructuronate; D-Ribitol 5-phosphate; L-Ribulose 5-phosphate; L-Lyxose; D-Arabitol; D-Xylonolactone; Digalacturonate; L-Glyceraldehyde; D-Xylono-1,4-lactone; beta-D-Glucuronoside; L-Xylulose 5-phosphate; 2-Dehydro-3-deoxy-D-xylonate; 5-Dehydro-4-deoxy-D-glucuronate; (4S)-4,6-Dihydroxy-2,5-dioxohexanoate; (4R,5S)-4,5,6-Trihydroxy-2,3-dioxohexanoate; D-Glucuronate 1-phosphate; L-Xylonate; L-Lyxonate; 4-(4-Deoxy-alpha-D-gluc-4-enuronosyl)-D-galacturonate; L-Xylulose 1-phosphate; 3-Dehydro-L-gulonate 6-phosphate; L-Galactonate; 2-Dehydro-3-deoxy-L-galactonate; D-Ribulose 1-phosphate; 4-Deoxy-L-threo-hex-4-enopyranuronate

Modules complete in this genome
Glucuronate degradation, glucuronate => pyruvate + glyceraldehyde-3P (M00061)
Galacturonate degradation, bacteria, galacturonate => pyruvate + glyceraldehyde-3P (M00631)

Related pathways
Glycolysis / Gluconeogenesis; Citrate cycle (TCA cycle); Pentose phosphate pathway; Galactose metabolism; Ascorbate and aldarate metabolism; Starch and sucrose metabolism; Amino sugar and nucleotide sugar metabolism; Glycerolipid metabolism; Inositol phosphate metabolism; Riboflavin metabolism
